Vitamin B12 metabolism in Staphylococcus aureus M0415
Subsystem of AGORA2 Staphylococcus aureus M0415, a genome-scale metabolic model of Staphylococcus aureus M0415, version 2.01. It holds 11 reactions and 3 genes.

1. Cobinamide adenyltransferase (CBIAT), EC 2.5.1.17
   ATP + Cobinamide + H+ ⇌ Adenosyl cobinamide + triphosphate(5-)  (cytosol)

2. Adenosyl cobinamide kinase (ADOCBIK), EC 2.7.1.156
   Adenosyl cobinamide + ATP → Adenosyl cobinamide phosphate + ADP + H+  (cytosol)

3. Adenosyl cobinamide phosphate guanyltransferase (ACBIPGT), EC 2.7.1.156
   Adenosyl cobinamide phosphate + GTP + H+ → Adenosine-GDP-cobinamide + Diphosphate  (cytosol)

4. Adenosylcobalamin 5-phosphate synthase (ADOCBLS), EC 3.1.3.73
   Adenosine-GDP-cobinamide + N1-(alpha-D-ribosyl)-5,6-dimethylbenzimidazole → Adenosylcobalamin + GMP + H+  (cytosol)

5. cob(I)alamin adenosyltransferase (CBLAT), EC 2.5.1.17
   ATP + Cob(I)alamin + H+ ⇌ Adenosylcobalamin + triphosphate(5-)  (cytosol)

6. Oxygen Independent coproporphyrinogen-III oxidase (CPPPGO2), EC 1.3.99.22
   2 S-Adenosyl-L-methionine + Coproporphyrinogen III → 2 CO2 + 2 5-Deoxyadenosine + 2 L-methionine + Protoporphyrinogen IX  (cytosol)

7. alpha-ribazole 5-phosphate phosphatase (RZ5PP), EC 3.1.3.-
   N1-(5-Phospho-alpha-D-ribosyl)-5,6-dimethylbenzimidazole + H2O → phosphate + N1-(alpha-D-ribosyl)-5,6-dimethylbenzimidazole  (cytosol)

8. S adenosyl L methionine uroporphyrinogen III C methyltransferase (UPP3MT3)
   S-Adenosyl-L-methionine + Uroporphyrinogen III ⇌ S-Adenosyl-L-homocysteine + H+ + Precorrin 1  (cytosol)
   Genes: B963_RS05775

9. S adenosyl L methionine precorrin 1 C methyltransferase (P1CM)
   S-Adenosyl-L-methionine + Precorrin 1 ⇌ S-Adenosyl-L-homocysteine + dihydrosirohydrochlorin  (cytosol)
   Genes: B963_RS05775

10. sirohydrochlorin dehydrogenase (NAD) (SHCHD2), EC 1.3.1.76, 2.1.1.107
   dihydrosirohydrochlorin + NAD+ → H+ + NADH + sirohydrochlorin  (cytosol)
   Genes: 1224930.3.332_2.peg or 1224930.3.550_1.peg

11. sirohydrochlorin ferrochelatase (SHCHF), EC 2.1.1.107, 1.3.1.76, 4.99.1.4
   Fe2+ + sirohydrochlorin → 3 H+ + Siroheme  (cytosol)

Genes: B963_RS05775, 1224930.3.332_2.peg, 1224930.3.550_1.peg